Organism: Homo sapiens
Category: Metabolic

Summary:
A triglyceride (TG, triacylglycerol, TAG, or triacylglyceride) is an ester derived from glycerol and three fatty acids. Triglycerides are the main constituents of body fat in humans and other animals, as well as vegetable fat. They are also present in the blood to enable the bidirectional transference of adipose fat and blood glucose from the liver, and are a major component of human skin oils. (Wikipedia) De novo biosynthesis of triglycerides is also known as the phosphatidic acid pathway, and it is mainly associated with the liver and adipose tissue. All membrane-localized enzymes are coloured dark green in the image. First, dihydroxyacetone phosphate (or glycerone phosphate) from glycolysis is used by the cytosolic enzyme glycerol-3-phosphate dehydrogenase [NAD(+)] to synthesize sn-glycerol 3-phosphate. Second, the mitochondrial outer membrane enzyme glycerol-3-phosphate acyltransferase esterifies an acyl-group to the sn-1 position of sn-glycerol 3-phosphate to form 1-acyl-sn-glycerol 3-phosphate (lysophosphatidic acid or LPA). The next three steps are localized to the endoplasmic reticulum membrane. The enzyme 1-acyl-sn-glycerol-3-phosphate acyltransferase converts LPA into phosphatidic acid (1,2-diacyl-sn-glycerol 3-phosphate) by esterifying an acyl-group to the sn-2 position of the glycerol backbone. Next, magnesium-dependent phosphatidate phosphatase catalyzes the conversion of phosphatidic acid into diacylglycerol. Last, the enzyme diacylglycerol O-acyltransferase synthesizes triacylglycerol from diacylglycerol and a fatty acyl-CoA.

Reactions:
1. NADH + Dihydroxyacetone phosphate + Hydrogen Ion => NAD + Glycerol 3-phosphate; enzyme: Glycerol-3-phosphate dehydrogenase [NAD(+)], cytoplasmic (GPD1)
2. Osbondoyl-CoA + Glycerol 3-phosphate => Coenzyme A + LPA(22:5(4Z,7Z,10Z,13Z,16Z)/0:0); enzyme: Glycerol-3-phosphate acyltransferase 1, mitochondrial (GPAM)
3. LPA(22:5(4Z,7Z,10Z,13Z,16Z)/0:0) + cis-Vaccenoyl-CoA => Coenzyme A + PA(22:5(4Z,7Z,10Z,13Z,16Z)/18:1(11Z)); enzyme: 1-acyl-sn-glycerol-3-phosphate acyltransferase alpha (AGPAT1)
4. Water + PA(22:5(4Z,7Z,10Z,13Z,16Z)/18:1(11Z)) => DG(22:5(4Z,7Z,10Z,13Z,16Z)/18:1(11Z)/0:0) + Phosphate; enzyme: Phosphatidate phosphatase LPIN1 (LPIN1)
5. DG(22:5(4Z,7Z,10Z,13Z,16Z)/18:1(11Z)/0:0) + Eicosapentaenoyl-CoA => Coenzyme A + TG(22:5(4Z,7Z,10Z,13Z,16Z)/18:1(11Z)/20:5(5Z,8Z,11Z,14Z,17Z)); enzyme: Diacylglycerol O-acyltransferase 1 (DGAT1)

Linked pathways:
Glycolysis via Dihydroxyacetone phosphate

Proteins:
Glycerol-3-phosphate acyltransferase 1, mitochondrial (GPAM, Q9HCL2); Glycerol-3-phosphate dehydrogenase [NAD(+)], cytoplasmic (GPD1, P21695); 1-acyl-sn-glycerol-3-phosphate acyltransferase alpha (AGPAT1, Q99943); Diacylglycerol O-acyltransferase 1 (DGAT1, O75907); Phosphatidate phosphatase LPIN1 (LPIN1, Q14693)

Metabolites:
Coenzyme A; DG(22:5(4Z,7Z,10Z,13Z,16Z)/18:1(11Z)/0:0); Dihydroxyacetone phosphate; Eicosapentaenoyl-CoA; Glycerol 3-phosphate; Hydrogen Ion; LPA(22:5(4Z,7Z,10Z,13Z,16Z)/0:0); NAD; NADH; Osbondoyl-CoA; PA(22:5(4Z,7Z,10Z,13Z,16Z)/18:1(11Z)); Phosphate; TG(22:5(4Z,7Z,10Z,13Z,16Z)/18:1(11Z)/20:5(5Z,8Z,11Z,14Z,17Z)); Water; cis-Vaccenoyl-CoA

References:
PMID 18238778, PMID 21873652, PMID 16214399, PMID 8944226, PMID 24549054, PMID 7772607, PMID 14702039, PMID 17974005

Pathway: De Novo Triacylglycerol Biosynthesis TG(22:5(4Z,7Z,10Z,13Z,16Z)/18:1(11Z)/20:5(5Z,8Z,11Z,14Z,17Z)) (SMP0025503, PW026378)